# Cardiolipin Biosynthesis CL(13:0/16:0/18:0/i-22:0) (SMP0621957)

Organism: Rattus norvegicus
Category: Metabolite Pathway / Metabolic
Propagated by homology from SMP0195036

## Summary
Cardiolipin (CL) is an important component of the inner mitochondrial membrane where it constitutes about 20% of the total lipid composition. It is essential for the optimal function of numerous enzymes that are involved in mitochondrial energy metabolism (Wikipedia). Cardiolipin biosynthesis occurs mainly in the mitochondria, but there also exists an alternative synthesis route for CDP-diacylglycerol that takes place in the endoplasmic reticulum. This second route may supplement this pathway. All membrane-localized enzymes are coloured dark green in the image. First, dihydroxyacetone phosphate (or glycerone phosphate) from glycolysis is used by the cytosolic enzyme glycerol-3-phosphate dehydrogenase [NAD(+)] to synthesize sn-glycerol 3-phosphate. Second, the mitochondrial outer membrane enzyme glycerol-3-phosphate acyltransferase esterifies an acyl-group to the sn-1 position of sn-glycerol 3-phosphate to form 1-acyl-sn-glycerol 3-phosphate (lysophosphatidic acid or LPA). Third, the enzyme 1-acyl-sn-glycerol-3-phosphate acyltransferase converts LPA into phosphatidic acid (PA or 1,2-diacyl-sn-glycerol 3-phosphate) by esterifying an acyl-group to the sn-2 position of the glycerol backbone. PA is then transferred to the inner mitochondrial membrane to continue cardiolipin synthesis. Fourth, magnesium-dependent phosphatidate cytidylyltransferase catalyzes the conversion of PA into CDP-diacylglycerol. Fifth, CDP-diacylglycerol--glycerol-3-phosphate 3-phosphatidyltransferase synthesizes phosphatidylglycerophosphate (PGP). Sixth, phosphatidylglycerophosphatase and protein-tyrosine phosphatase dephosphorylates PGP to form phosphatidylglycerol (PG). Last, cardiolipin synthase catalyzes the synthesis of cardiolipin by transferring a phosphatidyl group from a second CDP-diacylglycerol to PG. It requires a divalent metal cation cofactor.

## References
PMID 15057822, PMID 22673903, PMID 15489334, PMID 15632090